Pathway: Histidine metabolism - Corynebacterium diphtheriae BH8
KEGG pathway cdb00340
Organism: Corynebacterium diphtheriae BH8 (Prokaryotes > Bacteria > Actinomycetota > Corynebacterium)
Projected from a reference pathway through KEGG orthologs, so not all of it need apply to this organism.
Class: Metabolism > Amino acid metabolism

## Histidine biosynthesis, PRPP => histidine (module M00026, complete in this genome)
1. 5-Phospho-alpha-D-ribose 1-diphosphate <=> 1-(5-Phospho-D-ribosyl)-ATP. 1-(5-Phospho-D-ribosyl)-ATP + Diphosphate <=> ATP + 5-Phospho-alpha-D-ribose 1-diphosphate (R01071, EC 2.4.2.17). Catalysed by ATP phosphoribosyltransferase: hisG (CDBH8_1234).
2. 1-(5-Phospho-D-ribosyl)-ATP => Phosphoribosyl-AMP. 1-(5-Phospho-D-ribosyl)-ATP + H2O <=> Phosphoribosyl-AMP + Diphosphate (R04035, EC 3.6.1.31). Catalysed by phosphoribosyl-ATP pyrophosphohydrolase: hisE (CDBH8_1235).
3. Phosphoribosyl-AMP => 5-(5-Phospho-D-ribosylaminoformimino)-1-(5-phosphoribosyl)-imidazole-4-carboxamide. Phosphoribosyl-AMP + H2O <=> 5-(5-Phospho-D-ribosylaminoformimino)-1-(5-phosphoribosyl)-imidazole-4-carboxamide (R04037, EC 3.5.4.19). Catalysed by phosphoribosyl-AMP cyclohydrolase: hisI (CDBH8_1544).
4. 5-(5-Phospho-D-ribosylaminoformimino)-1-(5-phosphoribosyl)-imidazole-4-carboxamide <=> N-(5'-Phospho-D-1'-ribulosylformimino)-5-amino-1-(5''-phospho-D-ribosyl)-4-imidazolecarboxamide (R04640, EC 5.3.1.16). Catalysed by phosphoribosyl isomerase A: hisA (CDBH8_1547).
5. N-(5'-Phospho-D-1'-ribulosylformimino)-5-amino-1-(5''-phospho-D-ribosyl)-4-imidazolecarboxamide => D-erythro-1-(Imidazol-4-yl)glycerol 3-phosphate. N-(5'-Phospho-D-1'-ribulosylformimino)-5-amino-1-(5''-phospho-D-ribosyl)-4-imidazolecarboxamide + L-Glutamine <=> D-erythro-1-(Imidazol-4-yl)glycerol 3-phosphate + 1-(5'-Phosphoribosyl)-5-amino-4-imidazolecarboxamide + L-Glutamate (R04558, EC 4.3.2.10). Catalysed by imidazole glycerol-phosphate synthase subunit HisF: hisF (CDBH8_1545); imidazole glycerol-phosphate synthase subunit HisH: hisH (CDBH8_1548).
6. D-erythro-1-(Imidazol-4-yl)glycerol 3-phosphate => 3-(Imidazol-4-yl)-2-oxopropyl phosphate. D-erythro-1-(Imidazol-4-yl)glycerol 3-phosphate <=> 3-(Imidazol-4-yl)-2-oxopropyl phosphate + H2O (R03457, EC 4.2.1.19). Catalysed by imidazoleglycerol-phosphate dehydratase: hisB (CDBH8_1551).
7. 3-(Imidazol-4-yl)-2-oxopropyl phosphate <=> L-Histidinol phosphate. L-Histidinol phosphate + 2-Oxoglutarate <=> 3-(Imidazol-4-yl)-2-oxopropyl phosphate + L-Glutamate (R03243, EC 2.6.1.9). Catalysed by histidinol-phosphate aminotransferase: CDBH8_0180, hisC (CDBH8_1552), CDBH8_1655.
8. L-Histidinol phosphate => L-Histidinol. L-Histidinol phosphate + H2O <=> L-Histidinol + Orthophosphate (R03013, EC 3.1.3.15). Catalysed by histidinol-phosphatase: hisN (CDBH8_0733).
9. L-Histidinol => L-Histidinal. L-Histidinol + NAD+ <=> L-Histidinal + NADH + H+ (R03012, EC 1.1.1.23). Catalysed by histidinol dehydrogenase: hisD (CDBH8_1553).
10. L-Histidinal => L-Histidine. L-Histidinal + H2O + NAD+ <=> L-Histidine + NADH + H+ (R01163, EC 1.1.1.23). Catalysed by histidinol dehydrogenase: hisD.

## Modules complete in this genome
- Histidine biosynthesis, PRPP => histidine (M00026)
